# Cardiolipin Biosynthesis CL(i-14:0/i-17:0/i-14:0/i-12:0) (SMP0063378, PW064337)

Organism: Homo sapiens
Category: Disease

## Description
Cardiolipin (CL) is an important component of the inner mitochondrial membrane where it constitutes about 20% of the total lipid composition. It is essential for the optimal function of numerous enzymes that are involved in mitochondrial energy metabolism. (Wikipedia) Cardiolipin biosynthesis occurs mainly in the mitochondria, but there also exists an alternative synthesis route for CDP-diacylglycerol that takes place in the endoplasmic reticulum. This second route may supplement this pathway. All membrane-localized enzymes are coloured dark green in the image. First, dihydroxyacetone phosphate (or glycerone phosphate) from glycolysis is used by the cytosolic enzyme glycerol-3-phosphate dehydrogenase [NAD(+)] to synthesize sn-glycerol 3-phosphate. Second, the mitochondrial outer membrane enzyme glycerol-3-phosphate acyltransferase esterifies an acyl-group to the sn-1 position of sn-glycerol 3-phosphate to form 1-acyl-sn-glycerol 3-phosphate (lysophosphatidic acid or LPA). Third, the enzyme 1-acyl-sn-glycerol-3-phosphate acyltransferase converts LPA into phosphatidic acid (PA or 1,2-diacyl-sn-glycerol 3-phosphate) by esterifying an acyl-group to the sn-2 position of the glycerol backbone. PA is then transferred to the inner mitochondrial membrane to continue cardiolipin synthesis. Fourth, magnesium-dependent phosphatidate cytidylyltransferase catalyzes the conversion of PA into CDP-diacylglycerol. Fifth, CDP-diacylglycerol--glycerol-3-phosphate 3-phosphatidyltransferase synthesizes phosphatidylglycerophosphate (PGP). Sixth, phosphatidylglycerophosphatase and protein-tyrosine phosphatase dephosphorylates PGP to form phosphatidylglycerol (PG). Last, cardiolipin synthase catalyzes the synthesis of cardiolipin by transferring a phosphatidyl group from a second CDP-diacylglycerol to PG. It requires a divalent metal cation cofactor. Newly synthesized cardiolipins undergo remodeling, a process carried out by the enzyme tafazzin. A mutated tafazzin gene disrupts this post-synthetic remodeling and causes Barth syndrome (BTHS), an X-linked human disease (PMID: 16973164). BTHS patients seem to lack acyl specificity and consequently, many potential cardiolipin species can exist (PMID: 16226238).

## Reactions and transport
1. NADH + Dihydroxyacetone phosphate + Hydrogen Ion => NAD + Glycerol 3-phosphate; enzyme: Glycerol-3-phosphate dehydrogenase [NAD(+)], cytoplasmic (GPD1)
2. Isotetradecanoyl-CoA + Glycerol 3-phosphate => Coenzyme A + LPA(i-14:0/0:0); enzyme: Glycerol-3-phosphate acyltransferase 1, mitochondrial (GPAM)
3. LPA(i-14:0/0:0) + Isoheptadecanoyl-CoA => Coenzyme A + PA(i-14:0/i-17:0); enzyme: 1-acyl-sn-glycerol-3-phosphate acyltransferase epsilon (AGPAT5)
4. Cytidine triphosphate + PA(i-14:0/i-17:0) => CDP-DG(i-14:0/i-17:0) + Pyrophosphate; enzyme: Phosphatidate cytidylyltransferase 2 (CDS2); EC 2.7.7.41
5. CDP-DG(i-14:0/i-17:0) + Glycerol 3-phosphate => Cytidine monophosphate + PGP(i-14:0/i-17:0); enzyme: CDP-diacylglycerol--glycerol-3-phosphate 3-phosphatidyltransferase, mitochondrial (PGS1); EC 2.7.8.5
6. PGP(i-14:0/i-17:0) + Water => PG(i-14:0/i-17:0) + Phosphate; enzyme: Phosphatidylglycerophosphatase and protein-tyrosine phosphatase 1 (PTPMT1)
7. PG(i-14:0/i-17:0) + CDP-DG(i-14:0/i-12:0) => Cytidine monophosphate + CL(i-14:0/i-17:0/i-14:0/i-12:0); enzyme: Cardiolipin synthase (CRLS1)

## Linked pathways
Glycolysis via Dihydroxyacetone phosphate

## Proteins
Phosphatidate cytidylyltransferase 2 (CDS2, O95674); Cardiolipin synthase (CRLS1, Q9UJA2); CDP-diacylglycerol--glycerol-3-phosphate 3-phosphatidyltransferase, mitochondrial (PGS1, Q32NB8); Glycerol-3-phosphate acyltransferase 1, mitochondrial (GPAM, Q9HCL2); Glycerol-3-phosphate dehydrogenase [NAD(+)], cytoplasmic (GPD1, P21695); Phosphatidylglycerophosphatase and protein-tyrosine phosphatase 1 (PTPMT1, Q8WUK0); 1-acyl-sn-glycerol-3-phosphate acyltransferase epsilon (AGPAT5, Q9NUQ2)

## Metabolites
CDP-DG(i-14:0/i-12:0); CDP-DG(i-14:0/i-17:0); CL(i-14:0/i-17:0/i-14:0/i-12:0); Coenzyme A; Cytidine monophosphate; Cytidine triphosphate; Dihydroxyacetone phosphate; Glycerol 3-phosphate; Hydrogen Ion; Isoheptadecanoyl-CoA; Isotetradecanoyl-CoA; LPA(i-14:0/0:0); NAD; NADH; PA(i-14:0/i-17:0); PG(i-14:0/i-17:0); PGP(i-14:0/i-17:0); Phosphate; Pyrophosphate; Water

## References
PMID 16678169, PMID 21173190, PMID 22409430, PMID 18238778, PMID 16460752, PMID 24549054, PMID 7772607, PMID 14702039, PMID 17974005